# Ribosome biogenesis in eukaryotes - Nitrosomonas sp. Is79A3
KEGG pathway nii03008
Organism: Nitrosomonas sp. Is79A3 (Prokaryotes > Bacteria > Betaproteobacteria > Nitrosomonas)
The steps and any description are KEGG's general ones. This genome's genes are matched to them by orthology.
Only part of this genome's gene assignments is listed here.
Class: Genetic Information Processing > Translation

Ribosomes are the cellular factories responsible for making proteins. In eukaryotes, ribosome biogenesis involves the production and correct assembly of four rRNAs and about 80 ribosomal proteins. It requires hundreds of factors not present in the mature particle. In the absence of these proteins, ribosome biogenesis is stalled and cell growth is terminated even under optimal growth conditions. The primary pre-rRNA transcript is assembled into the 90S pre-ribosome, which contains both 40S and 60S assembly factors. Within this complex, the pre-rRNA is cleaved. pre-60S ribosomes are subjected to several sequential processing steps in the nucleoplasm involving numerous assembly intermediates before it is exported to the cytoplasm and matured into the 60S ribosomal subunit. The pre-40S ribosome is matured to the small ribosomal subunit in the cytoplasm by cleavage.

## Genes
Nit79A3_1954: Ribonuclease 3 [K03685; EC 3.1.26.3]
Nit79A3_0765: RIO-like kinase [K07178; EC 2.7.11.1]
Nit79A3_2053: RIO-like kinase [K07178; EC 2.7.11.1]
